# Exopolysaccharide biosynthesis - Staphylococcus pseudintermedius ED99
KEGG pathway sdt00543
Organism: Staphylococcus pseudintermedius ED99 (Prokaryotes > Bacteria > Bacilli > Staphylococcus)
Genes are placed on KEGG's reference pathway by orthology. The organism may not use every step.
Class: Metabolism > Glycan biosynthesis and metabolism

[Genes]
  SPSE_1990: glycosyl transferase, group 4 family protein [K02851; EC 2.7.8.33, 2.7.8.35]
  icaA (SPSE_0131): intercellular adhesion protein A [K11936; EC 2.4.1.-]
  icaD (SPSE_0130): intercellular adhesion protein D [K21461]
  cysE (SPSE_2258): serine O-acetyltransferase [K00640; EC 2.3.1.30]
